One subsystem of output_orthofinder_from_IAI1 (PaulineGHG/aucomana), a genome-scale metabolic model of an organism or community that the file does not name: 4 reactions and 4 genes.

- H+ + GTP + α-D-mannose 1-phosphate → GDP-α-D-mannose + diphosphate in the cytosol. mannose-1-phosphate guanyltransferase, encoded by EC042_2286.
- D-glucopyranose 6-phosphate ⇌ β-D-fructofuranose 6-phosphate in the cytosol. glucosephosphate isomerase, encoded by EC042_4395.
- D-mannopyranose 6-phosphate ⇌ β-D-fructofuranose 6-phosphate in the cytosol. mannose-6-phosphate isomerase, encoded by EC042_1781.
- α-D-mannose 1-phosphate ⇌ D-mannopyranose 6-phosphate in the cytosol. Phosphomannomutase (PMM), encoded by (EC042_2285) or (EC042_2285).

Subsystem: GDP-mannose biosynthesis